Gut microbiome atlas model msp_1241: Starch and sucrose metabolism
Organism: Alistipes sp. Zagget8 (metagenomic species pangenome msp_1241)
12 reactions.
The model file names no subsystems; reactions are grouped by the subsystem or pathway that their identifiers have in BiGG, VMH, KEGG or MetaCyc, so a group may be only a fragment of its pathway.

1. beta-D-Glucoside glucohydrolase, EC 3.2.1.21
   H2O + CELB => 2 beta-D-Glucose  (cytosol)

2. 1,4-beta-D-Glucan glucohydrolase, EC 3.2.1.74, 3.2.1.21
   H2O + CELB => 2 D-Glucose  (cytosol)

3. Amylomaltase (maltotriose), EC 2.4.1.25
   Maltose + Amylotriose <=> D-Glucose + Maltotetraose  (cytosol)

4. Amylomaltase (maltotetraose), EC 2.4.1.25
   Maltose + Maltotetraose <=> D-Glucose + Maltopentaose  (cytosol)

5. Amylomaltase (maltopentaose), EC 2.4.1.25
   Maltose + Maltopentaose <=> D-Glucose + Maltohexaose  (cytosol)

6. UDP-D-glucuronate carboxy-lyase, EC 4.1.1.35
   H+ + UDPglucuronate <=> CO2 + UDP-xylose  (cytosol)

7. Sucrose 6-phosphate fructohydrolase, EC 3.2.1.26
   H2O + 6-Phosphosucrose => D-glucose-6-phosphate + D-Fructose  (cytosol)

8. 1,4-alpha-D-Glucan:orthophosphate alpha-D-glucosyltransferase, EC 2.4.1.1
   Phosphate + H+ + Starch <=> Glucose-1-phosphate + Amylose  (cytosol)

9. ATP:alpha-D-glucose-1-phosphate adenyltransferase, EC 2.7.7.27
   ATP + Glucose-1-phosphate <=> PPi + ADPglucose  (cytosol)

10. D-Glucoside glucohydrolase, EC 3.2.1.21
   H2O + D-Glucoside => D-Glucose + ROH  (cytosol)

11. 1,4-alpha-D-Glucan maltohydrolase, EC 3.2.1.2
   Starch => 4 D-Glucose + Maltose  (cytosol)

12. alpha-D-Glucoside glucohydrolase, EC 3.2.1.20
   H2O + Maltose => 2 D-Glucose  (cytosol)